Nucleotide metabolism - Phodopus roborovskii (desert hamster)
KEGG pathway prob01232
Organism: Phodopus roborovskii (desert hamster) (Eukaryotes > Animals > Mammals > Rodents)
The steps and any description are KEGG's general ones. This genome's genes are matched to them by orthology.
Class: Pathway map

[Deoxyribonucleotide biosynthesis, ADP/GDP/CDP/UDP => dATP/dGTP/dCTP/dUTP (module M00053, complete in this genome)]
(1) ADP => dADP. dADP + Thioredoxin disulfide + H2O <=> Thioredoxin + ADP (R02017, EC 1.17.4.1). Catalysed by ribonucleoside-diphosphate reductase subunit M1: Rrm1 (127228015); ribonucleoside-diphosphate reductase subunit M2: Rrm2b (127235430), Rrm2 (127237583).
(2) dADP <=> dATP. ATP + dADP <=> ADP + dATP (R01137, EC 2.7.4.6). Catalysed by nucleoside-diphosphate kinase: Nme4 (127219481), Nme3 (127219532), Nme7 (127223510), Nme1 (127232040), Nme6 (127236169), 127236364; adenylate/nucleoside-diphosphate kinase: Ak9 (127215166).
(3) New starting compound: GDP => dGDP. dGDP + Thioredoxin disulfide + H2O <=> GDP + Thioredoxin (R02019, EC 1.17.4.1). Catalysed by ribonucleoside-diphosphate reductase subunit M1: Rrm1; ribonucleoside-diphosphate reductase subunit M2: Rrm2b, Rrm2.
(4) dGDP <=> dGTP. ATP + dGDP <=> ADP + dGTP (R01857, EC 2.7.4.6). Catalysed by nucleoside-diphosphate kinase: Nme4, Nme3, Nme7, Nme1, Nme6, 127236364; adenylate/nucleoside-diphosphate kinase: Ak9.
(5) New starting compound: CDP => dCDP. dCDP + Thioredoxin disulfide + H2O <=> Thioredoxin + CDP (R02024, EC 1.17.4.1). Catalysed by ribonucleoside-diphosphate reductase subunit M1: Rrm1; ribonucleoside-diphosphate reductase subunit M2: Rrm2b, Rrm2.
(6) dCDP <=> dCTP. ATP + dCDP <=> ADP + dCTP (R02326, EC 2.7.4.6). Catalysed by nucleoside-diphosphate kinase: Nme4, Nme3, Nme7, Nme1, Nme6, 127236364; adenylate/nucleoside-diphosphate kinase: Ak9.
(7) New starting compound: UDP <=> dUDP. dUDP + Thioredoxin disulfide + H2O <=> Thioredoxin + UDP (R02018, EC 1.17.4.1). Catalysed by ribonucleoside-diphosphate reductase subunit M1: Rrm1; ribonucleoside-diphosphate reductase subunit M2: Rrm2b, Rrm2.
(8) dUDP <=> dUTP. ATP + dUDP <=> ADP + dUTP (R02331, EC 2.7.4.6). Catalysed by nucleoside-diphosphate kinase: Nme4, Nme3, Nme7, Nme1, Nme6, 127236364; adenylate/nucleoside-diphosphate kinase: Ak9.

[Adenine ribonucleotide degradation, AMP => Urate (module M00958, complete in this genome)]
(1) AMP => IMP. AMP + H2O <=> IMP + Ammonia (R00181, EC 3.5.4.6). Catalysed by AMP deaminase: Ampd2 (127216865), 127219691, Ampd3 (127228195), Ampd1 (127232821).
(2) IMP => Inosine. IMP + H2O <=> Inosine + Orthophosphate (R01126, EC 3.1.3.5). Catalysed by 5'-nucleotidase: Nt5c (127219112), Nt5m (127219216), Nt5c1b (127220008), 127221040, Nt5c1a (127225310), Nt5c2 (127233507); 5'-nucleotidase: Nt5e (127238830).
(3) From the substrate of step 1: AMP => Adenosine. AMP + H2O <=> Adenosine + Orthophosphate (R00183, EC 3.1.3.5). Catalysed by 5'-nucleotidase: Nt5c, Nt5m, Nt5c1b, 127221040, Nt5c1a, Nt5c2; 5'-nucleotidase: Nt5e.
(4) Adenosine => Inosine. Adenosine + H2O <=> Inosine + Ammonia (R01560, EC 3.5.4.4). Catalysed by adenosine deaminase: Ada (127223937); purine-nucleoside/S-methyl-5'-thioadenosine phosphorylase / adenosine deaminase: Lacc1 (127230163).
(5) Inosine <=> Hypoxanthine. Inosine + Orthophosphate <=> Hypoxanthine + alpha-D-Ribose 1-phosphate (R01863, EC 2.4.2.1). Catalysed by purine-nucleoside phosphorylase: Pnp (127216191); purine-nucleoside/S-methyl-5'-thioadenosine phosphorylase / adenosine deaminase: Lacc1.
(6) Hypoxanthine => Xanthine. Hypoxanthine + NAD+ + H2O <=> Xanthine + NADH + H+ (R01768, EC 1.17.1.4). Catalysed by xanthine dehydrogenase/oxidase: Xdh (127220117). Alternatively: Hypoxanthine + Oxygen + H2O <=> Xanthine + Hydrogen peroxide (R01769, EC 1.17.3.2). Catalysed by xanthine dehydrogenase/oxidase: Xdh.
(7) Xanthine => Urate. Xanthine + NAD+ + H2O <=> Urate + NADH + H+ (R02103, EC 1.17.1.4). Catalysed by xanthine dehydrogenase/oxidase: Xdh. Alternatively: Xanthine + H2O + Oxygen <=> Urate + Hydrogen peroxide (R02107, EC 1.17.3.2). Catalysed by xanthine dehydrogenase/oxidase: Xdh.

[Pyrimidine deoxyribonucleotide biosynthesis, UDP => dTTP (module M00938, complete in this genome)]
(1) UDP <=> dUDP. Reaction R02018 (Rrm1, Rrm2b, Rrm2), as in step 7 of module M00053.
(2) dUDP <=> dUTP. Reaction R02331 (Nme4, Nme3, Nme7, Nme1, Nme6, 127236364, Ak9), as in step 8 of module M00053.
(3) dUTP => dUMP. dUTP + H2O <=> dUMP + Diphosphate (R02100, EC 3.6.1.23). Catalysed by dUTP diphosphatase: Dut (127221523).
(4) dUMP => dTMP. dUMP + 5,10-Methylenetetrahydrofolate <=> Dihydrofolate + dTMP (R02101, EC 2.1.1.45). Catalysed by thymidylate synthase: Tyms (127226795).
(5) dTMP => dTDP. ATP + dTMP <=> ADP + dTDP (R02094, EC 2.7.4.9). Catalysed by dTMP kinase: Dtymk (127226735).
(6) dTDP <=> dTTP. ATP + dTDP <=> ADP + dTTP (R02093, EC 2.7.4.6). Catalysed by nucleoside-diphosphate kinase: Nme4, Nme3, Nme7, Nme1, Nme6, 127236364; adenylate/nucleoside-diphosphate kinase: Ak9.

[Adenine ribonucleotide biosynthesis, IMP => ADP,ATP (module M00049, complete in this genome)]
(1) IMP => N6-(1,2-Dicarboxyethyl)-AMP. GTP + IMP + L-Aspartate <=> GDP + Orthophosphate + N6-(1,2-Dicarboxyethyl)-AMP (R01135, EC 6.3.4.4). Catalysed by adenylosuccinate synthase: Adss2 (127223665), Adss1 (127231185).
(2) N6-(1,2-Dicarboxyethyl)-AMP => AMP. N6-(1,2-Dicarboxyethyl)-AMP <=> Fumarate + AMP (R01083, EC 4.3.2.2). Catalysed by adenylosuccinate lyase: Adsl (127225823).
(3) AMP <=> ADP. ATP + AMP <=> 2 ADP (R00127, EC 2.7.4.3). Catalysed by adenylate kinase: 127216794, Ak8 (127222679), Ak1 (127222776), Ak4 (127224984), Ak2 (127225392), 127227951, Ak7 (127231123); adenylate/nucleoside-diphosphate kinase: Ak9. Alternatively: Nucleoside triphosphate + AMP <=> NDP + ADP (R00333, EC 2.7.4.10). Catalysed by nucleoside-triphosphate--adenylate kinase: Ak3 (127233474).
(4) ADP <=> ATP. ATP + NDP <=> ADP + Nucleoside triphosphate (R00331, EC 2.7.4.6). Catalysed by nucleoside-diphosphate kinase: Nme4, Nme3, Nme7, Nme1, Nme6, 127236364; adenylate/nucleoside-diphosphate kinase: Ak9.

[Guanine ribonucleotide biosynthesis, IMP => GDP,GTP (module M00050, complete in this genome)]
(1) IMP => Xanthosine 5'-phosphate. IMP + NAD+ + H2O <=> Xanthosine 5'-phosphate + NADH + H+ (R01130, EC 1.1.1.205). Catalysed by IMP dehydrogenase: Impdh1 (127215380), Impdh2 (127236370).
(2) Xanthosine 5'-phosphate => GMP. ATP + Xanthosine 5'-phosphate + Ammonia <=> AMP + Diphosphate + GMP (R01230, EC 6.3.5.2). Catalysed by GMP synthase (glutamine-hydrolysing): Gmps (127232573). Alternatively: ATP + Xanthosine 5'-phosphate + L-Glutamine + H2O <=> AMP + Diphosphate + GMP + L-Glutamate (R01231, EC 6.3.5.2). Catalysed by GMP synthase (glutamine-hydrolysing): Gmps.
(3) GMP <=> GDP. ATP + GMP <=> ADP + GDP (R00332, EC 2.7.4.8). Catalysed by guanylate kinase: Guk1 (127219223).
(4) GDP <=> GTP. ATP + GDP <=> ADP + GTP (R00330, EC 2.7.4.6). Catalysed by nucleoside-diphosphate kinase: Nme4, Nme3, Nme7, Nme1, Nme6, 127236364; adenylate/nucleoside-diphosphate kinase: Ak9.

[Pyrimidine ribonucleotide biosynthesis, UMP => UDP/UTP,CDP/CTP (module M00052, complete in this genome)]
(1) UMP <=> UDP. ATP + UMP <=> ADP + UDP (R00158, EC 2.7.4.14). Catalysed by UMP-CMP kinase: Cmpk1 (127225171); UMP-CMP kinase 2, mitochondrial: Cmpk2 (127237611).
(2) UDP <=> UTP. ATP + UDP <=> ADP + UTP (R00156, EC 2.7.4.6). Catalysed by nucleoside-diphosphate kinase: Nme4, Nme3, Nme7, Nme1, Nme6, 127236364; adenylate/nucleoside-diphosphate kinase: Ak9.
(3) UTP => CTP. ATP + UTP + Ammonia <=> ADP + Orthophosphate + CTP (R00571, EC 6.3.4.2). Catalysed by CTP synthase: Ctps2 (127217731), Ctps1 (127225285). Alternatively: ATP + UTP + L-Glutamine + H2O <=> ADP + Orthophosphate + CTP + L-Glutamate (R00573, EC 6.3.4.2). Catalysed by CTP synthase: Ctps2, Ctps1.
(4) CTP <=> CDP. ATP + CDP <=> ADP + CTP (R00570, EC 2.7.4.6). Catalysed by nucleoside-diphosphate kinase: Nme4, Nme3, Nme7, Nme1, Nme6, 127236364; adenylate/nucleoside-diphosphate kinase: Ak9.

[Guanine ribonucleotide degradation, GMP => Urate (module M00959, complete in this genome)]
(1) GMP => Guanosine. GMP + H2O <=> Guanosine + Orthophosphate (R01227, EC 3.1.3.5). Catalysed by 5'-nucleotidase: Nt5c, Nt5m, Nt5c1b, 127221040, Nt5c1a, Nt5c2; 5'-nucleotidase: Nt5e.
(2) Guanosine <=> Guanine. Guanosine + Orthophosphate <=> Guanine + alpha-D-Ribose 1-phosphate (R02147, EC 2.4.2.1). Catalysed by purine-nucleoside phosphorylase: Pnp; purine-nucleoside/S-methyl-5'-thioadenosine phosphorylase / adenosine deaminase: Lacc1.
(3) Guanine => Xanthine. Guanine + H2O <=> Xanthine + Ammonia (R01676, EC 3.5.4.3). Catalysed by guanine deaminase: Gda (127233618).
(4) Xanthine => Urate. Reaction R02103 (Xdh), as in step 7 of module M00958. Alternatively: Reaction R02107 (Xdh), as in step 7 of module M00958.

[Further reactions]
  ADP => AMP. ADP + H2O <=> AMP + Orthophosphate (R00122, EC 3.6.1.5). Catalysed by apyrase: Entpd3 (127213085), Entpd8 (127222567), Entpd1 (127233287).
  Adenine <=> AMP. AMP + Diphosphate <=> Adenine + 5-Phospho-alpha-D-ribose 1-diphosphate (R00190, EC 2.4.2.7). Catalysed by adenine phosphoribosyltransferase: Aprt (127234544).
  Hypoxanthine => IMP. IMP + Diphosphate <=> Hypoxanthine + 5-Phospho-alpha-D-ribose 1-diphosphate (R01132, EC 2.4.2.8). Catalysed by hypoxanthine phosphoribosyltransferase: Hprt1 (127217618).
  GDP => GMP. GDP + H2O <=> GMP + Orthophosphate (R00328, EC 3.6.1.5, 3.6.1.6). Catalysed by apyrase: Entpd3, Entpd8, Entpd1; ectonucleoside triphosphate diphosphohydrolase 5/6: Entpd6 (127228881), Entpd5 (127230968); soluble calcium-activated nucleotidase 1: Cant1 (127219741); ectonucleoside triphosphate diphosphohydrolase 4: Entpd4 (127230222).
  GMP => IMP. IMP + Ammonia + NADP+ <=> GMP + NADPH + H+ (R01134, EC 1.7.1.7). Catalysed by GMP reductase: Gmpr (127229283), Gmpr2 (127230371).
  Deoxyguanosine => dGMP. ATP + Deoxyguanosine <=> ADP + dGMP (R01967, EC 2.7.1.113). Catalysed by deoxycitidine/deoxyadenosine/deoxyguanosine kinase: Dck (127232156); deoxyguanosine kinase: Dguok (127235663).
  dGMP => Deoxyguanosine. dGMP + H2O <=> Deoxyguanosine + Orthophosphate (R01968, EC 3.1.3.5, 3.1.3.89). Catalysed by 5'-nucleotidase: Nt5c, Nt5m, Nt5c1b, 127221040, Nt5c1a, Nt5c2; 5'-deoxynucleotidase: Hddc2 (127215102); 5'-nucleotidase: Nt5e.
  Deoxyguanosine <=> Guanine. Deoxyguanosine + Orthophosphate <=> Guanine + 2-Deoxy-D-ribose 1-phosphate (R01969, EC 2.4.2.1). Catalysed by purine-nucleoside phosphorylase: Pnp.
  Guanine => GMP. GMP + Diphosphate <=> Guanine + 5-Phospho-alpha-D-ribose 1-diphosphate (R01229, EC 2.4.2.8). Catalysed by hypoxanthine phosphoribosyltransferase: Hprt1.
  dGMP <=> dGDP. ATP + dGMP <=> ADP + dGDP (R02090, EC 2.7.4.8). Catalysed by guanylate kinase: Guk1.
  CDP => CMP. CDP + H2O <=> CMP + Orthophosphate (R00514, EC 3.6.1.5). Catalysed by apyrase: Entpd3, Entpd8, Entpd1.
  UMP => Uridine. UMP + H2O <=> Uridine + Orthophosphate (R00963, EC 3.1.3.5). Catalysed by 5'-nucleotidase: Nt5c, Nt5m, Nt5c1b, 127221040, Nt5c1a, Nt5c2; 5'-nucleotidase: Nt5e.
  Uridine => UMP. ATP + Uridine <=> ADP + UMP (R00964, EC 2.7.1.48). Catalysed by uridine kinase: Uckl1 (127222255), Uck1 (127222760), Uck2 (127223533).
  Uridine => UMP. GTP + Uridine <=> GDP + UMP (R00968, EC 2.7.1.48). Catalysed by uridine kinase: Uckl1, Uck1, Uck2.
  Uridine <=> Uracil. Uridine + Orthophosphate <=> Uracil + alpha-D-Ribose 1-phosphate (R01876, EC 2.4.2.3). Catalysed by uridine phosphorylase: Upp2 (127221884), Upp1 (127233941).
  CMP => Cytidine. CMP + H2O <=> Cytidine + Orthophosphate (R00511, EC 3.1.3.5, 3.1.3.91). Catalysed by 5'-nucleotidase: Nt5c, Nt5m, Nt5c1b, 127221040, Nt5c1a, Nt5c2; 5'-nucleotidase: Nt5e; 7-methylguanosine nucleotidase: Nt5c3b (127216246), Nt5c3a (127235562).
  Cytidine => CMP. ATP + Cytidine <=> ADP + CMP (R00513, EC 2.7.1.48). Catalysed by uridine kinase: Uckl1, Uck1, Uck2.
  CMP <=> CDP. ATP + CMP <=> ADP + CDP (R00512, EC 2.7.4.14). Catalysed by UMP-CMP kinase: Cmpk1; UMP-CMP kinase 2, mitochondrial: Cmpk2.
  Cytidine => CMP. GTP + Cytidine <=> GDP + CMP (R00517, EC 2.7.1.48). Catalysed by uridine kinase: Uckl1, Uck1, Uck2.
  Cytidine => Uridine. Cytidine + H2O <=> Uridine + Ammonia (R01878, EC 3.5.4.5). Catalysed by cytidine deaminase: Cda (127213225).
  dCTP => dCMP. dCTP + H2O <=> dCMP + Diphosphate (R01668, EC 3.6.1.12). Catalysed by dCTP diphosphatase: Dctpp1 (127228381).
  dCMP => dUMP. dCMP + H2O <=> dUMP + Ammonia (R01663, EC 3.5.4.12). Catalysed by dCMP deaminase: Dctd (127220552).
  dUMP => dUDP. ATP + dUMP <=> ADP + dUDP (R02098, EC 2.7.4.9). Catalysed by dTMP kinase: Dtymk.
  dUMP => Deoxyuridine. dUMP + H2O <=> Deoxyuridine + Orthophosphate (R02102, EC 3.1.3.5, 3.1.3.89). Catalysed by 5'-nucleotidase: Nt5c, Nt5m, Nt5c1b, 127221040, Nt5c1a, Nt5c2; 5'-deoxynucleotidase: Hddc2; 5'-nucleotidase: Nt5e.
  Deoxyuridine => dUMP. ATP + Deoxyuridine <=> ADP + dUMP (R02099, EC 2.7.1.21). Catalysed by thymidine kinase: Tk1 (127219784), Tk2 (127234430).
  dCMP => Deoxycytidine. dCMP + H2O <=> Deoxycytidine + Orthophosphate (R01664, EC 3.1.3.5, 3.1.3.89). Catalysed by 5'-nucleotidase: Nt5c, Nt5m, Nt5c1b, 127221040, Nt5c1a, Nt5c2; 5'-deoxynucleotidase: Hddc2; 5'-nucleotidase: Nt5e.
  Deoxycytidine => dCMP. ATP + Deoxycytidine <=> ADP + dCMP (R01666, EC 2.7.1.74). Catalysed by deoxycitidine/deoxyadenosine/deoxyguanosine kinase: Dck.
  dCMP <=> dCDP. ATP + dCMP <=> ADP + dCDP (R01665, EC 2.7.4.14). Catalysed by UMP-CMP kinase: Cmpk1; UMP-CMP kinase 2, mitochondrial: Cmpk2.
  Deoxycytidine => Deoxyuridine. Deoxycytidine + H2O <=> Deoxyuridine + Ammonia (R02485, EC 3.5.4.5). Catalysed by cytidine deaminase: Cda.
  dTMP => Thymidine. dTMP + H2O <=> Thymidine + Orthophosphate (R01569, EC 3.1.3.5, 3.1.3.89). Catalysed by 5'-nucleotidase: Nt5c, Nt5m, Nt5c1b, 127221040, Nt5c1a, Nt5c2; 5'-deoxynucleotidase: Hddc2; 5'-nucleotidase: Nt5e.
  Thymidine => dTMP. ATP + Thymidine <=> ADP + dTMP (R01567, EC 2.7.1.21). Catalysed by thymidine kinase: Tk1, Tk2.
  Thymidine <=> Thymine. Thymidine + Orthophosphate <=> Thymine + 2-Deoxy-D-ribose 1-phosphate (R01570, EC 2.4.2.4). Catalysed by thymidine phosphorylase: Tymp (127225954).
  dTDP => dTMP. dTDP + H2O <=> dTMP + Orthophosphate (R02092, EC 3.6.1.5). Catalysed by apyrase: Entpd3, Entpd8, Entpd1.
  dTTP => dTDP. dTTP + H2O <=> dTDP + Orthophosphate (R02095, EC 3.6.1.5). Catalysed by apyrase: Entpd3, Entpd8, Entpd1.
  dTTP => dTMP. dTTP + H2O <=> dTMP + Diphosphate (R11323, EC 3.6.1.9). Catalysed by ectonucleotide pyrophosphatase/phosphodiesterase family member 1/3: Enpp3 (127215072), Enpp1 (127215077).
  Adenosine <=> AMP. ATP + Adenosine <=> ADP + AMP (R00185, EC 2.7.1.20). Catalysed by adenosine kinase: Adk (127214363).
  Adenosine <=> Adenine. Adenosine + Orthophosphate <=> Adenine + alpha-D-Ribose 1-phosphate (R01561, EC 2.4.2.1). Catalysed by purine-nucleoside phosphorylase: Pnp; purine-nucleoside/S-methyl-5'-thioadenosine phosphorylase / adenosine deaminase: Lacc1.
  Xanthine => Xanthosine 5'-phosphate. Xanthosine 5'-phosphate + Diphosphate <=> Xanthine + 5-Phospho-alpha-D-ribose 1-diphosphate (R02142, EC 2.4.2.8). Catalysed by hypoxanthine phosphoribosyltransferase: Hprt1.
  Xanthosine 5'-phosphate => Xanthosine. Xanthosine 5'-phosphate + H2O <=> Xanthosine + Orthophosphate (R02719, EC 3.1.3.5). Catalysed by 5'-nucleotidase: Nt5c, Nt5m, Nt5c1b, 127221040, Nt5c1a, Nt5c2; 5'-nucleotidase: Nt5e.
  Xanthosine <=> Xanthine. Xanthosine + Orthophosphate <=> Xanthine + alpha-D-Ribose 1-phosphate (R02297, EC 2.4.2.1). Catalysed by purine-nucleoside phosphorylase: Pnp.
  ATP => ADP. ATP + H2O <=> ADP + Orthophosphate (R00086, EC 3.6.1.15, 3.6.1.5, 3.6.1.-). Catalysed by adenosinetriphosphatase: Entpd2 (127222593); apyrase: Entpd3, Entpd8, Entpd1; nucleoside-triphosphatase: Ntpcr (127234554).
  ATP => AMP. ATP + H2O <=> AMP + Diphosphate (R00087, EC 3.6.1.9). Catalysed by ectonucleotide pyrophosphatase/phosphodiesterase family member 1/3: Enpp3, Enpp1.
  GTP => GDP. GTP + H2O <=> GDP + Orthophosphate (R00335, EC 3.6.1.5). Catalysed by apyrase: Entpd3, Entpd8, Entpd1.
  GTP => GMP. GTP + H2O <=> GMP + Diphosphate (R00426, EC 3.6.1.9). Catalysed by ectonucleotide pyrophosphatase/phosphodiesterase family member 1/3: Enpp3, Enpp1.
  UTP => UDP. UTP + H2O <=> UDP + Orthophosphate (R00159, EC 3.6.1.5). Catalysed by apyrase: Entpd3, Entpd8, Entpd1.
  UTP => UMP. UTP + H2O <=> UMP + Diphosphate (R00662, EC 3.6.1.9). Catalysed by ectonucleotide pyrophosphatase/phosphodiesterase family member 1/3: Enpp3, Enpp1.
  CTP => CMP. CTP + H2O <=> CMP + Diphosphate (R00515, EC 3.6.1.9). Catalysed by ectonucleotide pyrophosphatase/phosphodiesterase family member 1/3: Enpp3, Enpp1.
  CTP => CDP. CTP + H2O <=> CDP + Orthophosphate (R00569, EC 3.6.1.5). Catalysed by apyrase: Entpd3, Entpd8, Entpd1.
  XTP => Xanthosine 5'-phosphate. XTP + H2O <=> Xanthosine 5'-phosphate + Diphosphate (R02720, EC 3.6.1.66). Catalysed by XTP/dITP diphosphohydrolase: Itpa (127221434).
  dIDP <=> dITP. ATP + dIDP <=> ADP + dITP (R03530, EC 2.7.4.6). Catalysed by nucleoside-diphosphate kinase: Nme4, Nme3, Nme7, Nme1, Nme6, 127236364; adenylate/nucleoside-diphosphate kinase: Ak9.
  dITP => 2'-Deoxyinosine 5'-phosphate. dITP + H2O <=> 2'-Deoxyinosine 5'-phosphate + Diphosphate (R03531, EC 3.6.1.66). Catalysed by XTP/dITP diphosphohydrolase: Itpa.
  2'-Deoxyinosine 5'-phosphate => Deoxyinosine. 2'-Deoxyinosine 5'-phosphate + H2O <=> Deoxyinosine + Orthophosphate (R12958, EC 3.1.3.5, 3.1.3.89). Catalysed by 5'-nucleotidase: Nt5c, Nt5m, Nt5c1b, 127221040, Nt5c1a, Nt5c2; 5'-deoxynucleotidase: Hddc2; 5'-nucleotidase: Nt5e.
  Deoxyinosine <=> Hypoxanthine. Deoxyinosine + Orthophosphate <=> Hypoxanthine + 2-Deoxy-D-ribose 1-phosphate (R02748, EC 2.4.2.1). Catalysed by purine-nucleoside phosphorylase: Pnp.
  dIDP => 2'-Deoxyinosine 5'-phosphate. dIDP + H2O <=> 2'-Deoxyinosine 5'-phosphate + Orthophosphate (R10235, EC 3.6.1.64). Catalysed by U8 snoRNA-decapping enzyme: 127213387, 127237494.
  ITP => IDP. ITP + H2O <=> IDP + Orthophosphate (R00719, EC 3.6.1.5). Catalysed by apyrase: Entpd3, Entpd8, Entpd1.
  IDP <=> ITP. ATP + IDP <=> ADP + ITP (R00722, EC 2.7.4.6). Catalysed by nucleoside-diphosphate kinase: Nme4, Nme3, Nme7, Nme1, Nme6, 127236364; adenylate/nucleoside-diphosphate kinase: Ak9.
  IDP => IMP. IDP + H2O <=> IMP + Orthophosphate (R00961, EC 3.6.1.5, 3.6.1.6, 3.6.1.64). Catalysed by apyrase: Entpd3, Entpd8, Entpd1; ectonucleoside triphosphate diphosphohydrolase 5/6: Entpd6, Entpd5; soluble calcium-activated nucleotidase 1: Cant1; ectonucleoside triphosphate diphosphohydrolase 4: Entpd4; U8 snoRNA-decapping enzyme: 127213387, 127237494.
  dAMP <=> dADP. ATP + dAMP <=> ADP + dADP (R01547, EC 2.7.4.3). Catalysed by adenylate kinase: 127216794, Ak8, Ak1, Ak4, Ak2, 127227951, Ak7; adenylate/nucleoside-diphosphate kinase: Ak9.
  dAMP => Deoxyadenosine. dAMP + H2O <=> Deoxyadenosine + Orthophosphate (R02088, EC 3.1.3.5, 3.1.3.89). Catalysed by 5'-nucleotidase: Nt5c, Nt5m, Nt5c1b, 127221040, Nt5c1a, Nt5c2; 5'-deoxynucleotidase: Hddc2; 5'-nucleotidase: Nt5e.
  Deoxyadenosine => dAMP. ATP + Deoxyadenosine <=> ADP + dAMP (R02089, EC 2.7.1.76). Catalysed by deoxycitidine/deoxyadenosine/deoxyguanosine kinase: Dck.
  Deoxyadenosine => Deoxyinosine. Deoxyadenosine + H2O <=> Deoxyinosine + Ammonia (R02556, EC 3.5.4.4). Catalysed by adenosine deaminase: Ada.
  Deoxyadenosine <=> Adenine. Deoxyadenosine + Orthophosphate <=> Adenine + 2-Deoxy-D-ribose 1-phosphate (R02557, EC 2.4.2.1). Catalysed by purine-nucleoside phosphorylase: Pnp.

[Modules complete in this genome]
  Adenine ribonucleotide biosynthesis, IMP => ADP,ATP (M00049)
  Guanine ribonucleotide biosynthesis, IMP => GDP,GTP (M00050)
  Pyrimidine ribonucleotide biosynthesis, UMP => UDP/UTP,CDP/CTP (M00052)
  Deoxyribonucleotide biosynthesis, ADP/GDP/CDP/UDP => dATP/dGTP/dCTP/dUTP (M00053)
  Pyrimidine deoxyribonucleotide biosynthesis, UDP => dTTP (M00938)
  Guanine ribonucleotide degradation, GMP => Urate (M00959)
  Adenine ribonucleotide degradation, AMP => Urate (M00958)
